One subsystem of Dyadobacter_sp_SG02 (AuReMe/HoloInteract), a genome-scale metabolic model of Dyadobacter sp. SG02: 3 reactions and 5 genes.

reaction | equation | compartment | EC | gene rule | PMID
2-aceto-2-hydroxy-butyrate synthase | H+ + pyruvate + 2-oxobutanoate -> (S)-2-aceto-2-hydroxybutanoate + CO2 | cytosol | - | (BMW93_RS29895) or (BMW93_RS29890) or (BMW93_RS22165) | -
branched-chain amino acid aminotransferase | L-isoleucine + 2-oxoglutarate <-> L-glutamate + (3S)-3-methyl-2-oxopentanoate | cytosol | - | BMW93_RS22440 | -
2,3-Dihydroxy-3-methylvalerate dehydratase | (R)-2,3-dihydroxy-3-methylpentanoate -> (3S)-3-methyl-2-oxopentanoate + H2O | cytosol | - | BMW93_RS29900 | -

Genes: BMW93_RS29895, BMW93_RS29890, BMW93_RS22165, BMW93_RS22440, BMW93_RS29900

Subsystem: L-isoleucine biosynthesis IV